Selenoamino acid metabolism in an organism or community that the file does not name
Subsystem of SRR9220433.asm1 (Gibbons-Lab/2021_microbiome_course_data), a genome-scale metabolic model of an organism or community that the file does not name. It holds 4 reactions and 6 genes.
The model file names no subsystems; reactions are grouped by the subsystem or pathway that their identifiers have in BiGG, VMH, KEGG or MetaCyc, so a group may be only a fragment of its pathway.

1. Selenate adenylyltransferase, EC 2.7.7.4
   ATP + H+ + Selenate → Adenylylselenate + Diphosphate  (cytosol)
   Genes: k141_102_420 or (k141_102_418 and k141_102_419)

2. Adenylyl-selenate kinase, EC 2.7.1.25
   Adenylylselenate + ATP → 3'-Phosphoadenylylselenate + ADP + H+  (cytosol)
   Genes: k141_102_420 or (k141_102_418 and k141_102_419)

3. O3-Acetyl-L-serine acetate-lyase (adding hydrogen sulfide), cytosol, EC 2.5.1.47
   O-Acetyl-L-serine + Selenide → Acetate + Selenocysteine  (cytosol)
   Genes: k141_112_140 or k141_112_146

4. Selenocysteine lyase (nadph)
   NADPH + Selenocysteine → L-Alanine + NADP+ + Selenide  (cytosol)
   Genes: k141_42_290